Prevotella_melaninogenica_ATCC_25845_SEED_model (Waschina/gapseqEval): Lysine biosynthesis
Organism: Prevotella melaninogenica ATCC 25845
5 reactions and 2 genes.
The model file names no subsystems; reactions are grouped by the subsystem or pathway that their identifiers have in BiGG, VMH, KEGG or MetaCyc, so a group may be only a fragment of its pathway.

1. meso-2,6-diaminoheptanedioate:NADP+ oxidoreductase (deaminating) (rxn01991_c0), EC 1.4.1.16
   H2O + NADP + meso-2,6-Diaminopimelate ⇌ NADPH + NH3 + H+ + L-2-Amino-6-oxopimelate  (cytosol_0)
   Genes: fig|553174.6.peg.1097

2. rxn03012 (rxn03012_c0), EC 3.5.99.-
   L-2-Amino-6-oxopimelate → H2O + H+ + tetrahydrodipicolinate  (cytosol_0)
   Genes: unknown gene

3. meso 2 6 diaminoheptanedioate carboxy lyase L lysine forming (rxn00313_c0), EC 4.1.1.20
   H+ + meso-2,6-Diaminopimelate ⇌ CO2 + L-Lysine  (cytosol_0)
   Genes: fig|553174.6.peg.1492

4. UDP N acetylmuramoyl L alanyl D glutamate L meso 2 6 diaminoheptanedioate gamma ligase ADP forming (rxn02011_c0), EC 6.3.2.13
   UDP-N-acetylmuramoyl-L-alanyl-D-glutamate + ATP + meso-2,6-Diaminopimelate → ADP + H+ + UDP-N-acetylmuramoyl-L-alanyl-D-gamma-glutamyl-meso-2-6-diaminopimelate + Phosphate  (cytosol_0)
   Genes: unknown gene

5. UDP N acetylmuramoyl L alanyl D glutamyl meso 2 6 diaminoheptanedioate D alanyl D alanine ligaseADP forming (rxn03164_c0), EC 6.3.2.10, 6.3.2.15
   ATP + Ala-Ala + UDP-N-acetylmuramoyl-L-alanyl-D-gamma-glutamyl-meso-2-6-diaminopimelate → ADP + UDP-N-acetylmuramoyl-L-alanyl-D-glutamyl-6-carboxy-L-lysyl-D-alanyl- D-alanine + H+ + Phosphate  (cytosol_0)
   Genes: unknown gene